Propanoate metabolism in Blautia nov ERR2230072
Subsystem of AGORA2 Blautia nov ERR2230072, a genome-scale metabolic model of Blautia nov ERR2230072, version 2.01. It holds 5 reactions and 8 genes.

1. S Propane 1 2 diol dehydratase (12PPDSDH), EC 4.2.1.28
   (S)-propane-1,2-diol → H2O + Propanal  (cytosol)
   Genes: ERR2230072.contigs.RAST.CDS.2360 or ERR2230072.contigs.RAST.CDS.2359

2. Acetoacetyl Coenzyme A:Acetate Coa-Transferase (AACOAT), EC 6.2.1.16
   Acetoacetate + ATP + CoA → Acetoacetyl-CoA + AMP + Diphosphate  (cytosol)
   Genes: unknown gene and ERR2230072.contigs.RAST.CDS.762

3. 2-Oxobutanoate formate lyase (OBTFL), EC 2.3.1.54
   2-Oxobutanoate + CoA → Formate + Propanoyl-CoA  (cytosol)
   Genes: ERR2230072.contigs.RAST.CDS.366 or ERR2230072.contigs.RAST.CDS.2375 or ERR2230072.contigs.RAST.CDS.987

4. Phosphate acetyltransferase (PTA2), EC 2.3.1.8
   phosphate + Propanoyl-CoA → CoA + Propanoyl phosphate  (cytosol)
   Genes: ERR2230072.contigs.RAST.CDS.3150

5. Propionate kinase (PPAKr), EC 2.7.2.1
   ADP + Propanoyl phosphate ⇌ ATP + Propionate  (cytosol)
   Genes: ERR2230072.contigs.RAST.CDS.3151